NeH1_transposed_filled_constrained (YahyaFarooqi/AntiGEM): Histidine metabolism
Organism: Bacillus subtilis subsp. subtilis str. 168
6 reactions and 6 genes.
The model file names no subsystems; reactions are grouped by the subsystem or pathway that their identifiers have in BiGG, VMH, KEGG or MetaCyc, so a group may be only a fragment of its pathway.

- H2O + L-Histidinol phosphate -> L-Histidinol + Phosphate in the cytosol. Histidinol-phosphatase (EC 3.1.3.15), encoded by hisK [BSU29620].
- H2O + L-Histidinol + 2 NAD+ -> 3 H+ + L-Histidine + 2 NADH in the cytosol. Histidinol dehydrogenase (EC 1.1.1.23), encoded by hisD [BSU34910].
- 1-(5-Phosphoribosyl)-5-[(5-phosphoribosylamino)methylideneamino]imidazole-4-carboxamide <-> 5-[(5-phospho-1-deoxyribulos-1-ylamino)methylideneamino]-1-(5-phosphoribosyl)imidazole-4-carboxamide in the cytosol. 1-(5-phosphoribosyl)-5-[(5-phosphoribosylamino)methylideneamino)imidazole-4-carboxamide isomerase (EC 5.3.1.16), encoded by hisA [BSU34880].
- ATP + Alpha-D-Ribose 5-phosphate <-> AMP + H+ + 5-Phospho-alpha-D-ribose 1-diphosphate in the cytosol. Phosphoribosylpyrophosphate synthetase (EC 2.7.6.1), encoded by prs [BSU00510].
- ATP + 5-Phospho-alpha-D-ribose 1-diphosphate <-> Diphosphate + 1-(5-Phosphoribosyl)-ATP in the cytosol. ATP phosphoribosyltransferase (EC 2.4.2.17), encoded by hisG [BSU34920].
- H2O + 1-(5-Phosphoribosyl)-ATP -> H+ + Diphosphate + 1-(5-Phosphoribosyl)-AMP in the cytosol. Phosphoribosyl-ATP pyrophosphatase (EC 3.6.1.31), encoded by hisIE [BSU34860].

Genes: hisG, hisD, hisK, hisIE, hisA, prs